One subsystem of AGORA2 Roseburia nov ERR1022344, a genome-scale metabolic model of Roseburia nov ERR1022344, version 2.01: 6 reactions and 2 genes.

1. acyl-CoA dehydrogenase (butanoyl-CoA)
   crotonoyl-CoA(4-) + H+ + NADH -> Butanoyl-CoA + NAD+  (cytosol)
   Genes: ERR1022344.contigs.RAST.CDS.531

2. Butyryl-CoA:acetate CoA-transferase, EC 2.8.3.8
   Acetate + Butanoyl-CoA -> Acetyl-CoA + Butyrate  (cytosol)

3. Conversion of crotonoyl-CoA to butyryl-CoA by Bcd-Etf complex
   crotonoyl-CoA(4-) + Oxidized ferredoxin + 2 H+ + 2 NADH <-> Butanoyl-CoA + Reduced ferredoxin + 2 NAD+  (cytosol)

4. Ferredoxin:NAD oxidoreductase, generating a proton motive force, EC 1.18.1.3
   Reduced ferredoxin [cytosol] + NAD+ [cytosol] <-> Oxidized ferredoxin [cytosol] + H+ [extracellular space] + NADH [cytosol]

5. acetoacetyl-CoA reductase reversible
   Acetoacetyl-CoA + H+ + NADPH -> (S)-3-hydroxybutanoyl-CoA(4-) + NADP+  (cytosol)
   Genes: ERR1022344.contigs.RAST.CDS.530

6. (S)-3-Hydroxybutanoyl-coa[c] 3-epimerase, EC 5.1.2.3
   (S)-3-hydroxybutanoyl-CoA(4-) <-> (R)-3-hydroxybutanoyl-CoA(4-)  (cytosol)

Genes: ERR1022344.contigs.RAST.CDS.531, ERR1022344.contigs.RAST.CDS.530

Subsystem: Butanoate metabolism